Organism: Bos taurus
Category: Metabolite Pathway / Metabolic
Propagated by homology from SMP0024161

Summary
A triglyceride (TG, triacylglycerol, TAG, or triacylglyceride) is an ester derived from glycerol and three fatty acids. Triglycerides are the main constituents of body fat in humans and other animals, as well as vegetable fat. They are also present in the blood to enable the bidirectional transference of adipose fat and blood glucose from the liver, and are a major component of human skin oils. (Wikipedia) De novo biosynthesis of triglycerides is also known as the phosphatidic acid pathway, and it is mainly associated with the liver and adipose tissue. All membrane-localized enzymes are coloured dark green in the image. First, dihydroxyacetone phosphate (or glycerone phosphate) from glycolysis is used by the cytosolic enzyme glycerol-3-phosphate dehydrogenase [NAD(+)] to synthesize sn-glycerol 3-phosphate. Second, the mitochondrial outer membrane enzyme glycerol-3-phosphate acyltransferase esterifies an acyl-group to the sn-1 position of sn-glycerol 3-phosphate to form 1-acyl-sn-glycerol 3-phosphate (lysophosphatidic acid or LPA). The next three steps are localized to the endoplasmic reticulum membrane. The enzyme 1-acyl-sn-glycerol-3-phosphate acyltransferase converts LPA into phosphatidic acid (1,2-diacyl-sn-glycerol 3-phosphate) by esterifying an acyl-group to the sn-2 position of the glycerol backbone. Next, magnesium-dependent phosphatidate phosphatase catalyzes the conversion of phosphatidic acid into diacylglycerol. Last, the enzyme diacylglycerol O-acyltransferase synthesizes triacylglycerol from diacylglycerol and a fatty acyl-CoA.

Reactions among these elements
1. Dihydroxyacetone phosphate + NADH => Glycerol 3-phosphate + NAD; catalysed by Glycerol-3-phosphate dehydrogenase [NAD(+)], cytoplasmic (GPD1)
2. Linoleoyl-CoA + Glycerol 3-phosphate => Coenzyme A + LysoPA(18:2(9Z,12Z)/0:0); catalysed by Glycerol-3-phosphate acyltransferase (GNPAT), glycerol-3-phosphate acyltransferase
3. LysoPA(18:2(9Z,12Z)/0:0) + Stearoyl-CoA => Coenzyme A + PA(18:2(9Z,12Z)/18:0); catalysed by 1-Acyl-sn-glycerol-3-phosphate acyltransferase
4. PA(18:2(9Z,12Z)/18:0) + Water => DG(18:2(9Z,12Z)/18:0/0:0) + Phosphate; catalysed by Phosphatidate phosphatase
5. DG(18:2(9Z,12Z)/18:0/0:0) + Adrenoyl-CoA => TG(18:2(9Z,12Z)/18:0/22:4(7Z,10Z,13Z,16Z)) + Coenzyme A; catalysed by Diacylglycerol O-acyltransferase

Proteins
Glycerol-3-phosphate dehydrogenase [NAD(+)], cytoplasmic (GPD1, Q5EA88)

Metabolites
Adrenoyl-CoA; Coenzyme A; DG(18:2(9Z,12Z)/18:0/0:0); Dihydroxyacetone phosphate; Glycerol 3-phosphate; Hydrogen Ion; Linoleoyl-CoA; LysoPA(18:2(9Z,12Z)/0:0); NAD; NADH; PA(18:2(9Z,12Z)/18:0); Phosphate; Stearoyl-CoA; TG(18:2(9Z,12Z)/18:0/22:4(7Z,10Z,13Z,16Z)); Water

References
PMID 16305752, PMID 16276094, PMID 11860120, PMID 19393038, PMID 11827942, PMID 12077321

Pathway: De Novo Triacylglycerol Biosynthesis TG(18:2(9Z,12Z)/18:0/22:4(7Z,10Z,13Z,16Z)) (SMP0156662, PW158331)